AGORA2 Mitsuokella jalaludinii DSM 13811: Fructose and mannose metabolism
Organism: Mitsuokella jalaludinii DSM 13811
10 reactions and 14 genes.
Reactions are grouped by the subsystem they have in other AGORA2 strains.

1. D-Fructose 1-Phosphate D-Glyceraldehyde-3-Phosphate-Lyase (FBA2), EC 4.1.2.13
   D-Fructose 1-phosphate <-> Dihydroxyacetone phosphate + D-Glyceraldehyde  (cytoplasm)
   Genes: g.241944.CDS.21 or g.241944.CDS.306 or g.241944.CDS.1693
   Rhea 30854; KEGG R02568; MetaNetX MNXR99460

2. Triokinase (TRIOK), EC 2.7.1.28
   ATP + D-Glyceraldehyde -> ADP + Glyceraldehyde 3-phosphate + H+  (cytoplasm)
   Genes: g.241944.CDS.1824
   KEGG R01059; MetaNetX MNXR104940

3. Fucokinase (FK), EC 2.7.1.52
   ATP + L-fucose -> ADP + L-Fucose 1-phosphate + H+  (cytoplasm)
   Genes: g.241944.CDS.1733
   MetaNetX MNXR99595

4. Hexokinase (D-Mannose:ATP) (HEX4), EC 2.7.1.1, 2.7.1.7
   ATP + D-Mannose -> ADP + H+ + D-Mannose 6-phosphate  (cytoplasm)
   Rhea 11031; KEGG R01326; MetaNetX MNXR95795

5. Mannose-6-Phosphate Isomerase (MAN6PI), EC 5.3.1.8
   D-Mannose 6-phosphate <-> D-Fructose 6-phosphate  (cytoplasm)
   Genes: g.241944.CDS.684 or g.241944.CDS.1735
   KEGG R01819; MetaNetX MNXR101382

6. sorbitol-6-phosphate dehydrogenase (SBTPD), EC 1.1.1.140
   NAD+ + D-Sorbitol 6-phosphate <-> D-Fructose 6-phosphate + H+ + NADH  (cytoplasm)
   Genes: g.241944.CDS.1614 or g.241944.CDS.1614
   MetaNetX MNXR84172

7. Phosphomannomutase (PMANM), EC 5.4.2.8
   D-Mannose 1-phosphate <-> D-Mannose 6-phosphate  (cytoplasm)
   Genes: g.241944.CDS.1751 or g.241944.CDS.1218 or g.241944.CDS.1099
   Rhea 11143; KEGG R01818; MetaNetX MNXR101729

8. Alpha-galactosidase (EC 3.2.1.22) (MANA4)
   H2O + mannotriose (beta-1,4) <-> D-Galactose + Melibiose  (cytoplasm)
   Genes: g.241944.CDS.364 or g.241944.CDS.1115
   MetaNetX MNXR79744

9. xylose isomerase (XYLI2), EC 5.3.1.5
   D-glucose <-> D-Fructose  (cytoplasm)
   Genes: g.241944.CDS.1240
   MetaNetX MNXR93649

10. Hexokinase (D-Fructose:ATP) (HEX7), EC 2.7.1.1, 2.7.1.4
   ATP + D-Fructose -> ADP + D-Fructose 6-phosphate + H+  (cytoplasm)
   KEGG R00867; MetaNetX MNXR100614